One subsystem of filtered-Reactions.tbl (DriesClose/Validation-PaRMMoSaHN), a genome-scale metabolic model of an organism or community that the file does not name: 6 reactions and 8 genes.

1. D-mannonate hydro-lyase, EC 4.2.1.8
   D-Mannonate → H2O + 2-keto-3-deoxygluconate  (cytosol)
   Genes: OCPOBL_23560 or OCPOBL_23565

2. ATP:2-dehydro-3-deoxy-D-gluconate 6-phosphotransferase, EC 2.7.1.178, 2.7.1.45
   ATP + 2-keto-3-deoxygluconate → H+ + ADP + 2-Keto-3-deoxy-6-phosphogluconate  (cytosol)
   Genes: OCPOBL_02250

3. 2-dehydro-3-deoxy-D-gluconate-6-phosphate D-glyceraldehyde-3-phosphate-lyase, EC 4.1.2.55, 4.1.2.14
   2-Keto-3-deoxy-6-phosphogluconate ⇌ Pyruvate + Glyceraldehyde3-phosphate  (cytosol)
   Genes: OCPOBL_02245

4. 2-dehydro-3-deoxy-D-galactonate-6-phosphate D-glyceraldehyde-3-phosphate-lyase (pyruvate-forming), EC 4.1.2.55, 4.1.2.14
   2-Dehydro-3-deoxy-D-galactonate 6-phosphate ⇌ Pyruvate + Glyceraldehyde3-phosphate  (cytosol)
   Genes: OCPOBL_02245

5. D-4-Hydroxy-2-oxoglutarate glyoxylate-lyase, EC 4.1.1.112, 4.1.1.3, 7.2.4.2
   (2R)-2-hydroxy-4-oxopentanedioate ⇌ Pyruvate + Glyoxalate  (cytosol)
   Genes: (OCPOBL_02505 and (OCPOBL_06160 or OCPOBL_20960 or OCPOBL_20965)) or OCPOBL_02245

6. ATP:2-dehydro-3-deoxy-D-gluconate 6-phosphotransferase, EC 2.7.1.178, 2.7.1.45
   ATP + 2-keto-3-deoxygluconate → H+ + ADP + 2-Dehydro-3-deoxy-D-galactonate 6-phosphate  (cytosol)
   Genes: OCPOBL_02250

Genes: OCPOBL_02245, OCPOBL_02250, OCPOBL_23560, OCPOBL_23565, OCPOBL_02505, OCPOBL_06160, OCPOBL_20960, OCPOBL_20965

Subsystem: D-fructuronate degradation